Streptomycin biosynthesis in an organism or community that the file does not name
Subsystem of unknown_taxon_SEED_model (freiburgermsu/CommScores), a genome-scale metabolic model of an organism or community that the file does not name. It holds 5 reactions and 12 genes.
The model file names no subsystems; reactions are grouped by the subsystem or pathway that their identifiers have in BiGG, VMH, KEGG or MetaCyc, so a group may be only a fragment of its pathway.

1. dTTP:alpha-D-glucose-1-phosphate thymidylyltransferase (rxn01675_c0), EC 2.7.7.24
   Glucose-1-phosphate + TTP -> PPi + dTDPglucose  (cytosol)
   Genes: BI_S3_assembly.RAST.CDS.4230 or BI_S3_assembly.RAST.CDS.4230_mRNA

2. dTDPglucose 4,6-hydro-lyase (rxn01997_c0), EC 4.2.1.46
   dTDPglucose -> H2O + dTDP-4-oxo-6-deoxy-D-glucose  (cytosol)
   Genes: BI_S3_assembly.RAST.CDS.4229 or BI_S3_assembly.RAST.CDS.4229_mRNA

3. 1D myo Inositol 3 phosphate phosphohydrolase (rxn00883_c0), EC 3.1.3.25
   H2O + Inositol 3-phosphate -> Phosphate + L-Inositol  (cytosol)
   Genes: BI_S3_assembly.RAST.CDS.3603 or BI_S3_assembly.RAST.CDS.3603_mRNA

4. myo-Inositol:NAD+ 2-oxidoreductase (rxn00879_c0), EC 1.1.1.18
   NAD + L-Inositol <-> NADH + H+ + 2-Inosose  (cytosol)
   Genes: BI_S3_assembly.RAST.CDS.3640 or BI_S3_assembly.RAST.CDS.3640_mRNA

5. ATP:D-glucose 6-phosphotransferase (rxn00216_c0), EC 2.7.1.1, 2.7.1.2
   ATP + D-Glucose <-> ADP + H+ + D-glucose-6-phosphate  (cytosol)
   Genes: BI_S3_assembly.RAST.CDS.138 or BI_S3_assembly.RAST.CDS.138_mRNA or BI_S3_assembly.RAST.CDS.3729 or BI_S3_assembly.RAST.CDS.3729_mRNA